# Caprolactam degradation - Acinetobacter baumannii AB307-0294
KEGG pathway abb00930
Organism: Acinetobacter baumannii AB307-0294 (Prokaryotes > Bacteria > other Gammaproteobacteria > Acinetobacter)
Derived from the reference map by orthology, which does not show that the pathway is active here.
Class: Metabolism > Xenobiotics biodegradation and metabolism

Reactions
  Adipyl-CoA => 5-Carboxy-2-pentenoyl-CoA. Adipyl-CoA + FAD <=> 5-Carboxy-2-pentenoyl-CoA + FADH2 (R06943, EC 1.3.99.-). Catalysed by acyl-CoA dehydrogenase: mmgC_11 (ABBFA_02103), acrC_2 (ABBFA_02114).
  5-Carboxy-2-pentenoyl-CoA => (3S)-3-Hydroxyadipyl-CoA. 5-Carboxy-2-pentenoyl-CoA + H2O <=> (3S)-3-Hydroxyadipyl-CoA (R06942, EC 4.2.1.17). Catalysed by enoyl-CoA hydratase: paaF_2 (ABBFA_02104), paaF_4 (ABBFA_02163), echA8_5 (ABBFA_03381); 3-hydroxyacyl-CoA dehydrogenase / enoyl-CoA hydratase / 3-hydroxybutyryl-CoA epimerase: fadJ (ABBFA_00610); 3-hydroxyacyl-CoA dehydrogenase / enoyl-CoA hydratase / 3-hydroxybutyryl-CoA epimerase / enoyl-CoA isomerase: fadB (ABBFA_03202).
  (3S)-3-Hydroxyadipyl-CoA => 3-Oxoadipyl-CoA. (3S)-3-Hydroxyadipyl-CoA + NAD+ <=> 3-Oxoadipyl-CoA + NADH + H+ (R06941, EC 1.1.1.35). Catalysed by 3-hydroxyacyl-CoA dehydrogenase / enoyl-CoA hydratase / 3-hydroxybutyryl-CoA epimerase: fadJ; 3-hydroxyacyl-CoA dehydrogenase / enoyl-CoA hydratase / 3-hydroxybutyryl-CoA epimerase / enoyl-CoA isomerase: fadB.
  Cyclohexane => Cyclohexanol. Cyclohexane + Oxygen + NADH + H+ <=> Cyclohexanol + NAD+ + H2O (R06945, EC 1.14.15.3). Catalysed by alkane 1-monooxygenase: alkB (ABBFA_01834).
